AGORA2 Streptococcus agalactiae LMG 14838: genome-scale metabolic model of Streptococcus agalactiae LMG 14838 (version 2.01)
AGORA2 reconstructs the metabolism of human-associated microbes: drafts from KBase/ModelSEED refined with the DEMETER pipeline (Heinken et al. 2023, PMID 36658342).

The model has 2171 reactions, 1968 metabolites and 845 genes. Metabolites by compartment: cytosol 1510, extracellular space 458.

Subsystems (reactions, genes):
- Exchange/demand reaction: 470, 122
- Transport, extracellular: 458, 116
- Drug metabolism: 174, 3
- Glycerophospholipid metabolism: 131, 41
- Fatty acid synthesis: 120, 13
- Nucleotide interconversion: 63, 50
- Cell wall biosynthesis: 59, 32
- Glycolysis/gluconeogenesis: 32, 55
- Folate metabolism: 27, 27
- Xenobiotics metabolism: 27, 22
- Methionine and cysteine metabolism: 23, 28
- Pyrimidine synthesis: 23, 28
- Pyruvate metabolism: 22, 37
- Arginine and proline metabolism: 19, 27
- Pentose phosphate pathway: 19, 38
- Aminosugar metabolism: 19, 31
- Ubiquinone and other terpenoid-quinone biosynthesis: 18, 0
- Pentose and glucuronate interconversions: 18, 24
- Peptide metabolism: 18, 3
- Starch and sucrose metabolism: 18, 11
- Glycine, serine, alanine, and threonine metabolism: 17, 24
- Fructose and mannose metabolism: 16, 28
- Flavonoid, isoflavonoid, and polyphenol metabolism: 16, 12
- Purine catabolism: 14, 17
- Valine, leucine, and isoleucine metabolism: 14, 6
- NAD metabolism: 14, 17
- Reactions with no subsystem: 13, 18
- Pyrimidine catabolism: 12, 13
- Vitamin B12 metabolism: 12, 3
- Vitamin B2 metabolism: 12, 17
- Histidine metabolism: 12, 4
- CoA synthesis: 11, 14
- Fatty acid oxidation: 11, 13
- Purine synthesis: 11, 9
- Phenylalanine metabolism: 11, 16
- Propanoate metabolism: 9, 17
- Galactose metabolism: 9, 19
- Terpenoid backbone biosynthesis: 9, 7
- Miscellaneous: 9, 14
- Lysine metabolism: 8, 6
- Alanine and aspartate metabolism: 8, 13
- Thiamine metabolism: 8, 14
- Vitamin B6 metabolism: 7, 7
- Heme synthesis: 7, 1
- Squalene and cholesterol synthesis: 7, 14
- Tryptophan metabolism: 6, 6
- Inositol phosphate metabolism: 6, 10
- Beta-alanine metabolism: 5, 10
- Butanoate metabolism: 5, 8
- Sulfur metabolism: 5, 10
- Glutathione metabolism: 5, 7
- Glyoxylate and dicarboxylate metabolism: 5, 7
- Glutamate metabolism: 5, 6
- Urea cycle: 5, 6
- Nucleotide salvage pathway: 4, 8
- Nucleotide sugar metabolism: 4, 9
- Tetrahydrobiopterin metabolism: 4, 4
- Cholesterol metabolism: 4, 3
- Citric acid cycle: 4, 3
- O-glycan degradation: 4, 1
- Vitamin A metabolism: 4, 6
- Tyrosine metabolism: 3, 8
- Bile acid metabolism: 3, 5
- Geraniol degradation: 3, 5
- Fatty acid biosynthesis: 3, 1
- Benzoate degradation: 2, 3
- Zeatin biosynthesis: 2, 2
- Toluene degradation: 2, 2
- Aminobenzoate degradation: 2, 2
- Plant polysaccharide degradation: 2, 2
- N-glycan degradation: 2, 1
- Ascorbate and aldarate metabolism: 2, 4
- Biotin metabolism: 2, 6
- Atrazine degradation: 2, 4
- C5-branched dibasic acid metabolism: 2, 4
- tRNA Charging: 2, 1
- Lipopolysaccharide biosynthesis: 2, 3
- Histone phosphorylation: 2, 4
- Limonene and pinene degradation: 2, 2
- Unassigned: 2, 8
- Selenoamino acid metabolism: 2, 4
- ROS detoxification: 2, 2
- Taurine and hypotaurine metabolism: 2, 5
- Others: 2, 5
- Carbon fixation pathways in prokaryotes: 1, 1
- Steroid metabolism: 1, 1
- Sphingolipid metabolism: 1, 2
- Biosynthesis of siderophore group nonribosomal peptides: 1, 3
- Primary amine metabolism: 1, 4
- Nitrogen metabolism: 1, 1
- Cyanoamino acid metabolism: 1, 3
- Oxidative phosphorylation: 1, 2
- Lipoate metabolism: 1, 2
- CoA catabolism: 1, 1
- Bile acid synthesis: 1, 3